Biosynthesis of secondary metabolites - Campylobacter geochelonis (part 1 of 2)
KEGG pathway cgeo01110
Organism: Campylobacter geochelonis (Prokaryotes > Bacteria > Campylobacterota > Campylobacter)
Derived from the reference map by orthology, which does not show that the pathway is active here.
Class: Pathway map

## Valine/isoleucine biosynthesis, pyruvate => valine / 2-oxobutanoate => isoleucine (module M00019, complete in this genome)
1) Pyruvate <=> (S)-2-Acetolactate. (S)-2-Acetolactate + CO2 <=> 2 Pyruvate (R00226, EC 2.2.1.6). Catalysed by acetolactate synthase I/II/III large subunit: ilvI (CGEO_0999); acetolactate synthase I/III small subunit: ilvH (CGEO_0998).
2) (S)-2-Acetolactate <=> 3-Hydroxy-3-methyl-2-oxobutanoic acid (R05071, EC 1.1.1.86). Catalysed by ketol-acid reductoisomerase: ilvC (CGEO_0693).
3) 3-Hydroxy-3-methyl-2-oxobutanoic acid <=> (R)-2,3-Dihydroxy-3-methylbutanoate. (R)-2,3-Dihydroxy-3-methylbutanoate + NADP+ <=> 3-Hydroxy-3-methyl-2-oxobutanoic acid + NADPH + H+ (R04440, EC 1.1.1.86). Catalysed by ketol-acid reductoisomerase: ilvC.
Alternative to steps 2-3: (S)-2-Acetolactate => (R)-2,3-Dihydroxy-3-methylbutanoate. (R)-2,3-Dihydroxy-3-methylbutanoate + NADP+ <=> (S)-2-Acetolactate + NADPH + H+ (R04439, EC 1.1.1.86). Catalysed by ketol-acid reductoisomerase: ilvC.
4) (R)-2,3-Dihydroxy-3-methylbutanoate <=> 3-Methyl-2-oxobutanoic acid. (R)-2,3-Dihydroxy-3-methylbutanoate <=> 3-Methyl-2-oxobutanoic acid + H2O (R04441, EC 4.2.1.9). Catalysed by dihydroxy-acid dehydratase: ilvD (CGEO_0045).
5) 3-Methyl-2-oxobutanoic acid <=> L-Valine. L-Valine + 2-Oxoglutarate <=> 3-Methyl-2-oxobutanoic acid + L-Glutamate (R01214, EC 2.6.1.42). Catalysed by branched-chain amino acid aminotransferase: ilvE (CGEO_0247).
6) New starting compound: 2-Oxobutanoate <=> (S)-2-Aceto-2-hydroxybutanoate. Pyruvate + 2-Oxobutanoate <=> (S)-2-Aceto-2-hydroxybutanoate + CO2 (R08648, EC 2.2.1.6). Catalysed by acetolactate synthase I/II/III large subunit: ilvI; acetolactate synthase I/III small subunit: ilvH.
7) (S)-2-Aceto-2-hydroxybutanoate <=> (R)-3-Hydroxy-3-methyl-2-oxopentanoate (R05069, EC 1.1.1.86). Catalysed by ketol-acid reductoisomerase: ilvC.
8) (R)-3-Hydroxy-3-methyl-2-oxopentanoate <=> (R)-2,3-Dihydroxy-3-methylpentanoate. (R)-2,3-Dihydroxy-3-methylpentanoate + NADP+ <=> (R)-3-Hydroxy-3-methyl-2-oxopentanoate + NADPH + H+ (R05068, EC 1.1.1.86). Catalysed by ketol-acid reductoisomerase: ilvC.
9) (R)-2,3-Dihydroxy-3-methylpentanoate <=> (S)-3-Methyl-2-oxopentanoic acid. (R)-2,3-Dihydroxy-3-methylpentanoate <=> (S)-3-Methyl-2-oxopentanoic acid + H2O (R05070, EC 4.2.1.9). Catalysed by dihydroxy-acid dehydratase: ilvD.
10) (S)-3-Methyl-2-oxopentanoic acid <=> L-Isoleucine. L-Isoleucine + 2-Oxoglutarate <=> (S)-3-Methyl-2-oxopentanoic acid + L-Glutamate (R02199, EC 2.6.1.42). Catalysed by branched-chain amino acid aminotransferase: ilvE.

## Heme biosynthesis, plants and bacteria, glutamate => heme (module M00121, complete in this genome)
1) L-Glutamate <=> L-Glutamyl-tRNA(Glu). tRNA(Glu) + L-Glutamate + ATP <=> L-Glutamyl-tRNA(Glu) + Diphosphate + AMP (R05578, EC 6.1.1.17). Catalysed by glutamyl-tRNA synthetase: gltX1 (CGEO_1367), gltX2 (CGEO_1811).
2) L-Glutamyl-tRNA(Glu) <=> (S)-4-Amino-5-oxopentanoate. L-Glutamyl-tRNA(Glu) + NADPH + H+ <=> (S)-4-Amino-5-oxopentanoate + tRNA(Glu) + NADP+ (R04109, EC 1.2.1.70). Catalysed by glutamyl-tRNA reductase: hemA (CGEO_1148).
3) (S)-4-Amino-5-oxopentanoate <=> 5-Aminolevulinate. 5-Aminolevulinate <=> (S)-4-Amino-5-oxopentanoate (R02272, EC 5.4.3.8). Catalysed by glutamate-1-semialdehyde 2,1-aminomutase: hemL (CGEO_1344).
4) 5-Aminolevulinate <=> Porphobilinogen. 2 5-Aminolevulinate <=> Porphobilinogen + 2 H2O (R00036, EC 4.2.1.24). Catalysed by porphobilinogen synthase: hemB (CGEO_0482).
5) Porphobilinogen <=> Hydroxymethylbilane. 4 Porphobilinogen + H2O <=> Hydroxymethylbilane + 4 Ammonia (R00084, EC 2.5.1.61). Catalysed by hydroxymethylbilane synthase: hemC (CGEO_1145).
6) Hydroxymethylbilane <=> Uroporphyrinogen III. Hydroxymethylbilane <=> Uroporphyrinogen III + H2O (R03165, EC 4.2.1.75). Catalysed by uroporphyrinogen-III synthase: hemD (CGEO_0570).
7) Uroporphyrinogen III <=> Coproporphyrinogen III. Uroporphyrinogen III <=> Coproporphyrinogen III + 4 CO2 (R03197, EC 4.1.1.37). Catalysed by uroporphyrinogen decarboxylase: hemE (CGEO_0436).
8) Coproporphyrinogen III <=> Protoporphyrinogen IX. Coproporphyrinogen III + 2 S-Adenosyl-L-methionine <=> Protoporphyrinogen IX + 2 CO2 + 2 L-Methionine + 2 5'-Deoxyadenosine (R06895, EC 1.3.98.3). Catalysed by oxygen-independent coproporphyrinogen III oxidase: hemN2 (CGEO_0485).
9) Protoporphyrinogen IX => Protoporphyrin. Protoporphyrinogen IX + 3 Acceptor <=> Protoporphyrin + 3 Reduced acceptor (R12605, EC 1.3.99.-). Catalysed by protoporphyrinogen IX oxidase: CGEO_0329.
10) Protoporphyrin <=> Heme. Protoporphyrin + Fe2+ <=> Heme + 2 H+ (R00310, EC 4.98.1.1). Catalysed by protoporphyrin/coproporphyrin ferrochelatase: hemH (CGEO_0626).

## Shikimate pathway, phosphoenolpyruvate + erythrose-4P => chorismate (module M00022, complete in this genome)
1) Phosphoenolpyruvate + D-Erythrose 4-phosphate <=> 2-Dehydro-3-deoxy-D-arabino-heptonate 7-phosphate. Phosphoenolpyruvate + D-Erythrose 4-phosphate + H2O <=> 2-Dehydro-3-deoxy-D-arabino-heptonate 7-phosphate + Orthophosphate (R01826, EC 2.5.1.54). Catalysed by 3-deoxy-7-phosphoheptulonate synthase: aroG (CGEO_0817).
2) 2-Dehydro-3-deoxy-D-arabino-heptonate 7-phosphate <=> 3-Dehydroquinate. 2-Dehydro-3-deoxy-D-arabino-heptonate 7-phosphate <=> 3-Dehydroquinate + Orthophosphate (R03083, EC 4.2.3.4). Catalysed by 3-dehydroquinate synthase: aroB (CGEO_0881).
3) 3-Dehydroquinate <=> 3-Dehydroshikimate. 3-Dehydroquinate <=> 3-Dehydroshikimate + H2O (R03084, EC 4.2.1.10). Catalysed by 3-dehydroquinate dehydratase II: aroD (CGEO_0404).
4) 3-Dehydroshikimate <=> Shikimate. Shikimate + NADP+ <=> 3-Dehydroshikimate + NADPH + H+ (R02413, EC 1.1.1.25). Catalysed by shikimate dehydrogenase: aroE (CGEO_1610).
5) Shikimate <=> Shikimate 3-phosphate. ATP + Shikimate <=> ADP + Shikimate 3-phosphate (R02412, EC 2.7.1.71). Catalysed by shikimate kinase: aroK (CGEO_1551).
6) Shikimate 3-phosphate <=> 5-O-(1-Carboxyvinyl)-3-phosphoshikimate. Phosphoenolpyruvate + Shikimate 3-phosphate <=> Orthophosphate + 5-O-(1-Carboxyvinyl)-3-phosphoshikimate (R03460, EC 2.5.1.19). Catalysed by 3-phosphoshikimate 1-carboxyvinyltransferase: aroA (CGEO_0592).
7) 5-O-(1-Carboxyvinyl)-3-phosphoshikimate <=> Chorismate. 5-O-(1-Carboxyvinyl)-3-phosphoshikimate <=> Chorismate + Orthophosphate (R01714, EC 4.2.3.5). Catalysed by chorismate synthase: aroC (CGEO_0031).

## Tryptophan biosynthesis, chorismate => tryptophan (module M00023, complete in this genome)
1) Chorismate <=> Anthranilate. Chorismate + Ammonia <=> Anthranilate + Pyruvate + H2O (R00985, EC 4.1.3.27). Catalysed by anthranilate synthase component I: trpE (CGEO_0325); anthranilate synthase/phosphoribosyltransferase: trpDG (CGEO_0324). Alternatively: Chorismate + L-Glutamine <=> Anthranilate + Pyruvate + L-Glutamate (R00986, EC 4.1.3.27). Catalysed by anthranilate synthase component I: trpE; anthranilate synthase/phosphoribosyltransferase: trpDG.
2) Anthranilate <=> N-(5-Phospho-D-ribosyl)anthranilate. N-(5-Phospho-D-ribosyl)anthranilate + Diphosphate <=> Anthranilate + 5-Phospho-alpha-D-ribose 1-diphosphate (R01073, EC 2.4.2.18). Catalysed by anthranilate synthase/phosphoribosyltransferase: trpDG.
3) N-(5-Phospho-D-ribosyl)anthranilate <=> 1-(2-Carboxyphenylamino)-1-deoxy-D-ribulose 5-phosphate (R03509, EC 5.3.1.24). Catalysed by indole-3-glycerol phosphate synthase / phosphoribosylanthranilate isomerase: trpF (CGEO_0323).
4) 1-(2-Carboxyphenylamino)-1-deoxy-D-ribulose 5-phosphate <=> Indoleglycerol phosphate. 1-(2-Carboxyphenylamino)-1-deoxy-D-ribulose 5-phosphate <=> Indoleglycerol phosphate + CO2 + H2O (R03508, EC 4.1.1.48). Catalysed by indole-3-glycerol phosphate synthase: trpC (CGEO_1130); indole-3-glycerol phosphate synthase / phosphoribosylanthranilate isomerase: trpF.
5) Indoleglycerol phosphate <=> L-Tryptophan. L-Serine + Indoleglycerol phosphate <=> L-Tryptophan + D-Glyceraldehyde 3-phosphate + H2O (R02722, EC 4.2.1.20). Catalysed by tryptophan synthase alpha chain: trpA (CGEO_0319); tryptophan synthase beta chain: trpB (CGEO_0320).

## Threonine biosynthesis, aspartate => homoserine => threonine (module M00018, complete in this genome)
1) L-Aspartate <=> 4-Phospho-L-aspartate. ATP + L-Aspartate <=> ADP + 4-Phospho-L-aspartate (R00480, EC 2.7.2.4). Catalysed by aspartate kinase: lysC (CGEO_0705).
2) 4-Phospho-L-aspartate <=> L-Aspartate 4-semialdehyde. L-Aspartate 4-semialdehyde + Orthophosphate + NADP+ <=> 4-Phospho-L-aspartate + NADPH + H+ (R02291, EC 1.2.1.11). Catalysed by aspartate-semialdehyde dehydrogenase: asd (CGEO_0431).
3) L-Aspartate 4-semialdehyde <=> L-Homoserine. L-Homoserine + NAD+ <=> L-Aspartate 4-semialdehyde + NADH + H+ (R01773, EC 1.1.1.3). Catalysed by homoserine dehydrogenase: hom (CGEO_0234). Alternatively: L-Homoserine + NADP+ <=> L-Aspartate 4-semialdehyde + NADPH + H+ (R01775, EC 1.1.1.3). Catalysed by homoserine dehydrogenase: hom.
4) L-Homoserine <=> O-Phospho-L-homoserine. ATP + L-Homoserine <=> ADP + O-Phospho-L-homoserine (R01771, EC 2.7.1.39). Catalysed by homoserine kinase: thrB (CGEO_0393).
5) O-Phospho-L-homoserine <=> L-Threonine. O-Phospho-L-homoserine + H2O <=> L-Threonine + Orthophosphate (R01466, EC 4.2.3.1). Catalysed by threonine synthase: thrC (CGEO_0746).

## Pantothenate biosynthesis, valine/L-aspartate => pantothenate (module M00119, complete in this genome)
1) L-Valine <=> 3-Methyl-2-oxobutanoic acid. Reaction R01214 (ilvE), as in step 5 of module M00019.
2) 3-Methyl-2-oxobutanoic acid <=> 2-Dehydropantoate. 5,10-Methylenetetrahydrofolate + 3-Methyl-2-oxobutanoic acid + H2O <=> Tetrahydrofolate + 2-Dehydropantoate (R01226, EC 2.1.2.11). Catalysed by 3-methyl-2-oxobutanoate hydroxymethyltransferase: panB (CGEO_1289).
3) 2-Dehydropantoate <=> (R)-Pantoate. (R)-Pantoate + NADP+ <=> 2-Dehydropantoate + NADPH + H+ (R02472, EC 1.1.1.169). Catalysed by 2-dehydropantoate 2-reductase: panE (CGEO_1273).
4) New starting compound: L-Aspartate <=> beta-Alanine. L-Aspartate <=> beta-Alanine + CO2 (R00489, EC 4.1.1.11). Catalysed by aspartate 1-decarboxylase: panD (CGEO_1915).
5) (R)-Pantoate + beta-Alanine <=> Pantothenate. ATP + (R)-Pantoate + beta-Alanine <=> AMP + Diphosphate + Pantothenate (R02473, EC 6.3.2.1). Catalysed by pantoate--beta-alanine ligase: panC (CGEO_1615).

## Leucine biosynthesis, 2-oxoisovalerate => 2-oxoisocaproate (module M00432, complete in this genome)
1) 3-Methyl-2-oxobutanoic acid + Acetyl-CoA <=> alpha-Isopropylmalate. alpha-Isopropylmalate + CoA <=> Acetyl-CoA + 3-Methyl-2-oxobutanoic acid + H2O (R01213, EC 2.3.3.13). Catalysed by 2-isopropylmalate synthase: leuA (CGEO_1560).
2) alpha-Isopropylmalate <=> (2R,3S)-3-Isopropylmalate. alpha-Isopropylmalate <=> 2-Isopropylmaleate + H2O (R03968, EC 4.2.1.33). Catalysed by 3-isopropylmalate/(R)-2-methylmalate dehydratase large subunit: leuC (CGEO_1845); 3-isopropylmalate/(R)-2-methylmalate dehydratase small subunit: leuD (CGEO_0784). Then: (2R,3S)-3-Isopropylmalate <=> 2-Isopropylmaleate + H2O (R04001, EC 4.2.1.33). Catalysed by 3-isopropylmalate/(R)-2-methylmalate dehydratase large subunit: leuC; 3-isopropylmalate/(R)-2-methylmalate dehydratase small subunit: leuD.
3) (2R,3S)-3-Isopropylmalate => 4-Methyl-2-oxopentanoate. (2R,3S)-3-Isopropylmalate + NAD+ <=> (2S)-2-Isopropyl-3-oxosuccinate + NADH + H+ (R04426, EC 1.1.1.85). Catalysed by 3-isopropylmalate dehydrogenase: leuB (CGEO_0785). Then: 4-Methyl-2-oxopentanoate + CO2 <=> (2S)-2-Isopropyl-3-oxosuccinate (R01652). Non-enzymatic.

## dTDP-L-Rha biosynthesis, Glc-1P => dTDP-L-Rha (module M00793, complete in this genome)
1) D-Glucose 1-phosphate <=> dTDP-glucose. dTTP + D-Glucose 1-phosphate <=> Diphosphate + dTDP-glucose (R02328, EC 2.7.7.24). Catalysed by glucose-1-phosphate thymidylyltransferase: CGEO_0907.
2) dTDP-glucose <=> dTDP-4-oxo-6-deoxy-D-glucose. dTDP-glucose <=> dTDP-4-oxo-6-deoxy-D-glucose + H2O (R06513, EC 4.2.1.46). Catalysed by dTDP-glucose 4,6-dehydratase: CGEO_0910.
3) dTDP-4-oxo-6-deoxy-D-glucose <=> dTDP-4-dehydro-beta-L-rhamnose (R06514, EC 5.1.3.13). Catalysed by dTDP-4-dehydrorhamnose 3,5-epimerase: CGEO_0908.
4) dTDP-4-dehydro-beta-L-rhamnose <=> dTDP-L-rhamnose. dTDP-L-rhamnose + NADP+ <=> dTDP-4-dehydro-beta-L-rhamnose + NADPH + H+ (R02777, EC 1.1.1.133). Catalysed by dTDP-4-dehydrorhamnose reductase: CGEO_0909.

## Cysteine biosynthesis, serine => cysteine (module M00021, complete in this genome)
1) L-Serine <=> O-Acetyl-L-serine. L-Serine + Acetyl-CoA <=> O-Acetyl-L-serine + CoA (R00586, EC 2.3.1.30). Catalysed by serine O-acetyltransferase: cysE (CGEO_0993).
2) O-Acetyl-L-serine + Hydrogen sulfide <=> L-Cysteine. O-Acetyl-L-serine + Hydrogen sulfide <=> L-Cysteine + Acetate (R00897, EC 2.5.1.47). Catalysed by cysteine synthase: cysK (CGEO_1157).

## Histidine biosynthesis, PRPP => histidine (module M00026, partly present)
1) 5-Phospho-alpha-D-ribose 1-diphosphate <=> 1-(5-Phospho-D-ribosyl)-ATP. 1-(5-Phospho-D-ribosyl)-ATP + Diphosphate <=> ATP + 5-Phospho-alpha-D-ribose 1-diphosphate (R01071, EC 2.4.2.17). Catalysed by ATP phosphoribosyltransferase: hisG(S) (CGEO_1598).
2) 1-(5-Phospho-D-ribosyl)-ATP <=> Phosphoribosyl-AMP. 1-(5-Phospho-D-ribosyl)-ATP + H2O <=> Phosphoribosyl-AMP + Diphosphate (R04035, EC 3.6.1.31). Catalysed by phosphoribosyl-AMP cyclohydrolase / phosphoribosyl-ATP pyrophosphohydrolase: hisIE (CGEO_0245).
3) Phosphoribosyl-AMP <=> 5-(5-Phospho-D-ribosylaminoformimino)-1-(5-phosphoribosyl)-imidazole-4-carboxamide. Phosphoribosyl-AMP + H2O <=> 5-(5-Phospho-D-ribosylaminoformimino)-1-(5-phosphoribosyl)-imidazole-4-carboxamide (R04037, EC 3.5.4.19). Catalysed by phosphoribosyl-AMP cyclohydrolase / phosphoribosyl-ATP pyrophosphohydrolase: hisIE.
4) 5-(5-Phospho-D-ribosylaminoformimino)-1-(5-phosphoribosyl)-imidazole-4-carboxamide <=> N-(5'-Phospho-D-1'-ribulosylformimino)-5-amino-1-(5''-phospho-D-ribosyl)-4-imidazolecarboxamide (R04640, EC 5.3.1.16). Catalysed by phosphoribosylformimino-5-aminoimidazole carboxamide ribotide isomerase: hisA (CGEO_1565).
5) N-(5'-Phospho-D-1'-ribulosylformimino)-5-amino-1-(5''-phospho-D-ribosyl)-4-imidazolecarboxamide <=> D-erythro-1-(Imidazol-4-yl)glycerol 3-phosphate. N-(5'-Phospho-D-1'-ribulosylformimino)-5-amino-1-(5''-phospho-D-ribosyl)-4-imidazolecarboxamide + L-Glutamine <=> D-erythro-1-(Imidazol-4-yl)glycerol 3-phosphate + 1-(5'-Phosphoribosyl)-5-amino-4-imidazolecarboxamide + L-Glutamate (R04558, EC 4.3.2.10). Catalysed by imidazole glycerol-phosphate synthase subunit HisF: hisF (CGEO_0109); imidazole glycerol-phosphate synthase subunit HisH: hisH (CGEO_1566).
6) D-erythro-1-(Imidazol-4-yl)glycerol 3-phosphate <=> 3-(Imidazol-4-yl)-2-oxopropyl phosphate. D-erythro-1-(Imidazol-4-yl)glycerol 3-phosphate <=> 3-(Imidazol-4-yl)-2-oxopropyl phosphate + H2O (R03457, EC 4.2.1.19). Catalysed by imidazoleglycerol-phosphate dehydratase: hisB (CGEO_1386).
7) 3-(Imidazol-4-yl)-2-oxopropyl phosphate <=> L-Histidinol phosphate. L-Histidinol phosphate + 2-Oxoglutarate <=> 3-(Imidazol-4-yl)-2-oxopropyl phosphate + L-Glutamate (R03243, EC 2.6.1.9). Catalysed by histidinol-phosphate aminotransferase: hisC (CGEO_0295).
8) L-Histidinol phosphate <=> L-Histidinol. Reaction R03013. No gene is listed for this step.
9) L-Histidinol <=> L-Histidinal. L-Histidinol + NAD+ <=> L-Histidinal + NADH + H+ (R03012, EC 1.1.1.23). Catalysed by histidinol dehydrogenase: hisD (CGEO_0767).
10) L-Histidinal <=> L-Histidine. L-Histidinal + H2O + NAD+ <=> L-Histidine + NADH + H+ (R01163, EC 1.1.1.23). Catalysed by histidinol dehydrogenase: hisD.

## Riboflavin biosynthesis, plants and bacteria, GTP => riboflavin/FMN/FAD (module M00125, partly present)
1) GTP <=> 2,5-Diamino-6-(5-phospho-D-ribosylamino)pyrimidin-4(3H)-one. GTP + 4 H2O <=> Formate + 2,5-Diamino-6-(5-phospho-D-ribosylamino)pyrimidin-4(3H)-one + 2 Orthophosphate (R00425, EC 3.5.4.25). Catalysed by GTP cyclohydrolase II: ribA (CGEO_0481); 3,4-dihydroxy 2-butanone 4-phosphate synthase / GTP cyclohydrolase II: ribAB (CGEO_1128).
2) 2,5-Diamino-6-(5-phospho-D-ribosylamino)pyrimidin-4(3H)-one <=> 5-Amino-6-(5'-phosphoribosylamino)uracil. 2,5-Diamino-6-(5-phospho-D-ribosylamino)pyrimidin-4(3H)-one + H2O <=> 5-Amino-6-(5'-phosphoribosylamino)uracil + Ammonia (R03459, EC 3.5.4.26). Catalysed by diaminohydroxyphosphoribosylaminopyrimidine deaminase / 5-amino-6-(5-phosphoribosylamino)uracil reductase: ribD (CGEO_0400).
3) 5-Amino-6-(5'-phosphoribosylamino)uracil <=> 5-Amino-6-(5'-phospho-D-ribitylamino)uracil. 5-Amino-6-(5'-phospho-D-ribitylamino)uracil + NADP+ <=> 5-Amino-6-(5'-phosphoribosylamino)uracil + NADPH + H+ (R03458, EC 1.1.1.193). Catalysed by diaminohydroxyphosphoribosylaminopyrimidine deaminase / 5-amino-6-(5-phosphoribosylamino)uracil reductase: ribD.
4) 5-Amino-6-(5'-phospho-D-ribitylamino)uracil <=> 5-Amino-6-(1-D-ribitylamino)uracil. Reaction R07280. No gene is listed for this step.
5) New starting compound: D-Ribulose 5-phosphate <=> L-3,4-Dihydroxybutan-2-one 4-phosphate. D-Ribulose 5-phosphate <=> L-3,4-Dihydroxybutan-2-one 4-phosphate + Formate (R07281, EC 4.1.99.12). Catalysed by 3,4-dihydroxy 2-butanone 4-phosphate synthase / GTP cyclohydrolase II: ribAB.
6) 5-Amino-6-(1-D-ribitylamino)uracil + L-3,4-Dihydroxybutan-2-one 4-phosphate <=> 6,7-Dimethyl-8-(D-ribityl)lumazine. 5-Amino-6-(1-D-ribitylamino)uracil + L-3,4-Dihydroxybutan-2-one 4-phosphate <=> 6,7-Dimethyl-8-(D-ribityl)lumazine + 2 H2O + Orthophosphate (R04457, EC 2.5.1.78). Catalysed by 6,7-dimethyl-8-ribityllumazine synthase: ribH (CGEO_1547).
7) 6,7-Dimethyl-8-(D-ribityl)lumazine <=> Riboflavin. 2 6,7-Dimethyl-8-(D-ribityl)lumazine <=> Riboflavin + 5-Amino-6-(1-D-ribitylamino)uracil (R00066, EC 2.5.1.9). Catalysed by riboflavin synthase: ribE (CGEO_0462).
8) Riboflavin <=> FMN. ATP + Riboflavin <=> ADP + FMN (R00549, EC 2.7.1.26). Catalysed by riboflavin kinase / FMN adenylyltransferase: ribF (CGEO_0712).
9) FMN <=> FAD. ATP + FMN <=> Diphosphate + FAD (R00161, EC 2.7.7.2). Catalysed by riboflavin kinase / FMN adenylyltransferase: ribF.

## C5 isoprenoid biosynthesis, non-mevalonate pathway (module M00096, partly present)
1) D-Glyceraldehyde 3-phosphate + Pyruvate <=> 1-Deoxy-D-xylulose 5-phosphate. Pyruvate + D-Glyceraldehyde 3-phosphate <=> 1-Deoxy-D-xylulose 5-phosphate + CO2 (R05636, EC 2.2.1.7). Catalysed by 1-deoxy-D-xylulose-5-phosphate synthase: dxs (CGEO_0296).
2) 1-Deoxy-D-xylulose 5-phosphate <=> 2-C-Methyl-D-erythritol 4-phosphate. 2-C-Methyl-D-erythritol 4-phosphate + NADP+ <=> 1-Deoxy-D-xylulose 5-phosphate + NADPH + H+ (R05688, EC 1.1.1.267). Catalysed by 1-deoxy-D-xylulose-5-phosphate reductoisomerase: dxr (CGEO_1848).
3) 2-C-Methyl-D-erythritol 4-phosphate <=> 4-(Cytidine 5'-diphospho)-2-C-methyl-D-erythritol. 2-C-Methyl-D-erythritol 4-phosphate + CTP <=> 4-(Cytidine 5'-diphospho)-2-C-methyl-D-erythritol + Diphosphate (R05633, EC 2.7.7.60). Catalysed by 2-C-methyl-D-erythritol 4-phosphate cytidylyltransferase / 2-C-methyl-D-erythritol 2,4-cyclodiphosphate synthase: ispDF (CGEO_1460).
4) 4-(Cytidine 5'-diphospho)-2-C-methyl-D-erythritol <=> 2-Phospho-4-(cytidine 5'-diphospho)-2-C-methyl-D-erythritol. 4-(Cytidine 5'-diphospho)-2-C-methyl-D-erythritol + ATP <=> 2-Phospho-4-(cytidine 5'-diphospho)-2-C-methyl-D-erythritol + ADP (R05634, EC 2.7.1.148). Catalysed by 4-diphosphocytidyl-2-C-methyl-D-erythritol kinase: ispE (CGEO_0641).
5) 2-Phospho-4-(cytidine 5'-diphospho)-2-C-methyl-D-erythritol <=> 2-C-Methyl-D-erythritol 2,4-cyclodiphosphate. 2-Phospho-4-(cytidine 5'-diphospho)-2-C-methyl-D-erythritol <=> 2-C-Methyl-D-erythritol 2,4-cyclodiphosphate + CMP (R05637, EC 4.6.1.12). Catalysed by 2-C-methyl-D-erythritol 4-phosphate cytidylyltransferase / 2-C-methyl-D-erythritol 2,4-cyclodiphosphate synthase: ispDF.
6) 2-C-Methyl-D-erythritol 2,4-cyclodiphosphate <=> 1-Hydroxy-2-methyl-2-butenyl 4-diphosphate. 2-C-Methyl-D-erythritol 2,4-cyclodiphosphate + 2 Reduced ferredoxin <=> 1-Hydroxy-2-methyl-2-butenyl 4-diphosphate + H2O + 2 Oxidized ferredoxin (R08689, EC 1.17.7.1). Catalysed by (E)-4-hydroxy-3-methylbut-2-enyl-diphosphate synthase: ispG (CGEO_1301). Alternatively: 1-Hydroxy-2-methyl-2-butenyl 4-diphosphate + H2O + Oxidized flavodoxin <=> 2-C-Methyl-D-erythritol 2,4-cyclodiphosphate + Reduced flavodoxin (R10859, EC 1.17.7.3). Catalysed by (E)-4-hydroxy-3-methylbut-2-enyl-diphosphate synthase: ispG.
7) 1-Hydroxy-2-methyl-2-butenyl 4-diphosphate <=> Isopentenyl diphosphate. 1-Hydroxy-2-methyl-2-butenyl 4-diphosphate + 2 Reduced ferredoxin + 2 H+ <=> Isopentenyl diphosphate + 2 Oxidized ferredoxin + H2O (R05884, EC 1.17.7.4). Catalysed by 4-hydroxy-3-methylbut-2-en-1-yl diphosphate reductase: ispH (CGEO_0593).
8) Isopentenyl diphosphate <=> Dimethylallyl diphosphate. Reaction R01123. No gene is listed for this step.

## Lysine biosynthesis, DAP aminotransferase pathway, aspartate => lysine (module M00527, partly present)
1) L-Aspartate <=> 4-Phospho-L-aspartate. Reaction R00480 (lysC), as in step 1 of module M00018.
2) 4-Phospho-L-aspartate <=> L-Aspartate 4-semialdehyde. Reaction R02291 (asd), as in step 2 of module M00018.
3) L-Aspartate 4-semialdehyde <=> (2S,4S)-4-Hydroxy-2,3,4,5-tetrahydrodipicolinate. L-Aspartate 4-semialdehyde + Pyruvate <=> (2S,4S)-4-Hydroxy-2,3,4,5-tetrahydrodipicolinate + H2O (R10147, EC 4.3.3.7). Catalysed by 4-hydroxy-tetrahydrodipicolinate synthase: dapA (CGEO_1019).
4) (2S,4S)-4-Hydroxy-2,3,4,5-tetrahydrodipicolinate <=> 2,3,4,5-Tetrahydrodipicolinate. 2,3,4,5-Tetrahydrodipicolinate + NAD+ + H2O <=> (2S,4S)-4-Hydroxy-2,3,4,5-tetrahydrodipicolinate + NADH + H+ (R04198, EC 1.17.1.8). Catalysed by 4-hydroxy-tetrahydrodipicolinate reductase: dapB (CGEO_0240). Alternatively: 2,3,4,5-Tetrahydrodipicolinate + NADP+ + H2O <=> (2S,4S)-4-Hydroxy-2,3,4,5-tetrahydrodipicolinate + NADPH + H+ (R04199, EC 1.17.1.8). Catalysed by 4-hydroxy-tetrahydrodipicolinate reductase: dapB.
5) 2,3,4,5-Tetrahydrodipicolinate <=> LL-2,6-Diaminoheptanedioate. Reaction R07613. No gene is listed for this step.
6) LL-2,6-Diaminoheptanedioate <=> meso-2,6-Diaminoheptanedioate (R02735, EC 5.1.1.7). Catalysed by diaminopimelate epimerase: dapF (CGEO_0127).
7) meso-2,6-Diaminoheptanedioate <=> L-Lysine. meso-2,6-Diaminoheptanedioate <=> L-Lysine + CO2 (R00451, EC 4.1.1.20). Catalysed by diaminopimelate decarboxylase: lysA (CGEO_0293).

## Ornithine-ammonia cycle (module M00978, partly present)
1) Ammonia <=> L-Glutamine. ATP + L-Glutamate + Ammonia <=> ADP + Orthophosphate + L-Glutamine (R00253, EC 6.3.1.2). Catalysed by glutamine synthetase: glnA (CGEO_0599).
2) L-Glutamine <=> Carbamoyl phosphate. 2 ATP + L-Glutamine + HCO3- + H2O <=> 2 ADP + Orthophosphate + L-Glutamate + Carbamoyl phosphate (R00575, EC 6.3.5.5). Catalysed by carbamoyl-phosphate synthase large subunit: carB (CGEO_0258); carbamoyl-phosphate synthase small subunit: carA (CGEO_1714).
3) Carbamoyl phosphate <=> L-Citrulline. Carbamoyl phosphate + L-Ornithine <=> Orthophosphate + L-Citrulline (R01398, EC 2.1.3.3). Catalysed by ornithine carbamoyltransferase: argF (CGEO_0483).
4) L-Citrulline <=> N-(L-Arginino)succinate. ATP + L-Citrulline + L-Aspartate <=> AMP + Diphosphate + N-(L-Arginino)succinate (R01954, EC 6.3.4.5). Catalysed by argininosuccinate synthase: argG (CGEO_0921).
5) N-(L-Arginino)succinate <=> L-Arginine. N-(L-Arginino)succinate <=> Fumarate + L-Arginine (R01086, EC 4.3.2.1). Catalysed by argininosuccinate lyase: argH (CGEO_0578).
6) L-Arginine <=> CO2 + Ammonia. Reaction R13308. No gene is listed for this step.

## C10-C20 isoprenoid biosynthesis, bacteria (module M00364, partly present)
1) Dimethylallyl diphosphate + Isopentenyl diphosphate <=> Geranyl diphosphate. Dimethylallyl diphosphate + Isopentenyl diphosphate <=> Diphosphate + Geranyl diphosphate (R01658, EC 2.5.1.1). Catalysed by geranylgeranyl diphosphate synthase, type II: ispA (CGEO_1913).
2) Geranyl diphosphate + Isopentenyl diphosphate <=> trans,trans-Farnesyl diphosphate. Geranyl diphosphate + Isopentenyl diphosphate <=> Diphosphate + trans,trans-Farnesyl diphosphate (R02003, EC 2.5.1.10). Catalysed by geranylgeranyl diphosphate synthase, type II: ispA.
3) trans,trans-Farnesyl diphosphate + Isopentenyl diphosphate <=> Geranylgeranyl diphosphate. trans,trans-Farnesyl diphosphate + Isopentenyl diphosphate <=> Diphosphate + Geranylgeranyl diphosphate (R02061, EC 2.5.1.29). Catalysed by geranylgeranyl diphosphate synthase, type II: ispA.

## Further reactions
trans-Anhydromevalonate 5-phosphate <=> Isopentenyl phosphate. trans-Anhydromevalonate 5-phosphate <=> Isopentenyl phosphate + CO2 (R12895, EC 4.1.1.126). Catalysed by flavin prenyltransferase: ubiX (CGEO_0988).
2-Phosphoglycolate <=> Glycolate. 2-Phosphoglycolate + H2O <=> Glycolate + Orthophosphate (R01334, EC 3.1.3.18). Catalysed by phosphoglycolate phosphatase: CGEO_1151, CGEO_1698.
Glycolate + Oxygen <=> Glyoxylate + Hydrogen peroxide (R00475, EC 1.1.3.15). Catalysed by glycolate dehydrogenase FAD-linked subunit: CGEO_1320; glycolate dehydrogenase iron-sulfur subunit: CGEO_0486.
Hydrogen peroxide <=> Oxygen. 2 Hydrogen peroxide <=> Oxygen + 2 H2O (R00009, EC 1.11.1.6). Catalysed by catalase: katA (CGEO_0718).
Glycine <=> L-Serine. 5,10-Methylenetetrahydrofolate + Glycine + H2O <=> Tetrahydrofolate + L-Serine (R00945, EC 2.1.2.1). Catalysed by glycine hydroxymethyltransferase: glyA (CGEO_1608).
Demethylmenaquinol <=> Menaquinol. Demethylmenaquinol + S-Adenosyl-L-methionine <=> Menaquinol + S-Adenosyl-L-homocysteine (R09736, EC 2.1.1.163). Catalysed by demethylmenaquinone methyltransferase / 2-methoxy-6-polyprenyl-1,4-benzoquinol methylase: ubiE (CGEO_0299).
4-Hydroxybenzoate + all-trans-Polyprenyl diphosphate <=> 4-Hydroxy-3-polyprenylbenzoate. all-trans-Polyprenyl diphosphate + 4-Hydroxybenzoate <=> 4-Hydroxy-3-polyprenylbenzoate + Diphosphate (R05000, EC 2.5.1.39). Catalysed by 4-hydroxybenzoate polyprenyltransferase: ubiA (CGEO_0221).
4-Hydroxy-3-polyprenylbenzoate <=> 2-Polyprenylphenol. 2-Polyprenylphenol + CO2 <=> 4-Hydroxy-3-polyprenylbenzoate (R04985, EC 4.1.1.98). Catalysed by 4-hydroxy-3-polyprenylbenzoate decarboxylase: menA (CGEO_1143); flavin prenyltransferase: ubiX.
2-Methoxy-6-all-trans-polyprenyl-1,4-benzoquinol <=> 5-Methoxy-2-methyl-3-(all-trans-polyprenyl)benzene-1,4-diol. S-Adenosyl-L-methionine + 2-Methoxy-6-all-trans-polyprenyl-1,4-benzoquinol <=> S-Adenosyl-L-homocysteine + 5-Methoxy-2-methyl-3-(all-trans-polyprenyl)benzene-1,4-diol (R09737, EC 2.1.1.201). Catalysed by demethylmenaquinone methyltransferase / 2-methoxy-6-polyprenyl-1,4-benzoquinol methylase: ubiE.
D-Mannose 6-phosphate <=> D-Mannose 1-phosphate (R01818, EC 5.4.2.8). Catalysed by phosphomannomutase / phosphoglucomutase: CGEO_0900.
Uroporphyrinogen III <=> Precorrin 2. 2 S-Adenosyl-L-methionine + Uroporphyrinogen III <=> 2 S-Adenosyl-L-homocysteine + Precorrin 2 (R03194, EC 2.1.1.107). Catalysed by uroporphyrin-III C-methyltransferase: CGEO_1906.
Anthraniloyl-CoA <=> 2-Methylquinolin-4-ol. Anthraniloyl-CoA + 2 Malonyl-CoA <=> 2-Methylquinolin-4-ol + 3 CO2 + 3 CoA (R12049, EC 2.3.1.-). Catalysed by acyl carrier protein: CGEO_1528, CGEO_1529, acpP (CGEO_1634).
Indoleglycerol phosphate <=> Indole. Indoleglycerol phosphate <=> Indole + D-Glyceraldehyde 3-phosphate (R02340, EC 4.2.1.20). Catalysed by tryptophan synthase alpha chain: trpA; tryptophan synthase beta chain: trpB.
L-Methionine <=> S-Adenosyl-L-methionine. Orthophosphate + Diphosphate + S-Adenosyl-L-methionine <=> ATP + L-Methionine + H2O (R00177, EC 2.5.1.6). Catalysed by S-adenosylmethionine synthetase: metK (CGEO_0654).
Acetyl-CoA + Oxaloacetate <=> Citrate. Citrate + CoA <=> Acetyl-CoA + H2O + Oxaloacetate (R00351, EC 2.3.3.1). Catalysed by citrate synthase: gltA (CGEO_1836).
